Fructose and mannose metabolism in Gardnerella vaginalis
Subsystem of 2702.434 (emmamglass/bacterialvaginosis_interactions), a genome-scale metabolic model of Gardnerella vaginalis. It holds 8 reactions and 8 genes.
The model file names no subsystems; reactions are grouped by the subsystem or pathway that their identifiers have in BiGG, VMH, KEGG or MetaCyc, so a group may be only a fragment of its pathway.
The model names genes by KEGG entries, such as ful:C4N20_04100. These are probably homologs, not this organism's own genes.

reaction | equation | compartment | EC | gene rule | PMID
Mannose-1-Phosphate Guanylyltransferase | D-Mannose1-phosphate + GTP → GDP-mannose + PPi | cytosol | 2.7.7.13 | ful:C4N20_04100 | -
L-Fuconate hydro-lyase | L-Fuconate → 2-Dehydro-3-deoxy-L-fuconate + H2O | cytosol | 4.2.1.68 | gvg:HMPREF0421_20695 | -
D-Mannose 6-phosphate 1,6-phosphomutase | D-Mannose1-phosphate ⇌ D-mannose-6-phosphate | cytosol | 5.4.2.8 | hea:HL652_03140 | -
alpha-D-Glucose aldose-ketose-isomerase | ALPHA-D-GLUCOSE ⇌ D-Fructose | cytosol | 5.3.1.5 | bad:BAD_0422 | -
ATP:D-fructose 6-phosphotransferase | D-Fructose + ATP ⇌ 6-O-phosphonato-beta-D-fructofuranose + ADP + H+ | cytosol | 2.7.1.1, 2.7.1.4 | gvh:HMPREF9231_0350 | -
D-Fructose 1-phosphate D-glyceraldehyde-3-phosphate-lyase | D-fructose-1-phosphate ⇌ D-Glyceraldehyde + Glycerone-phosphate | cytosol | 4.1.2.13 | gvh:HMPREF9231_1338 | -
L-Fuculose-1-Phosphate Lactaldehyde-Lyase | L-Fuculose1-phosphate ⇌ L-Lactaldehyde + Glycerone-phosphate | cytosol | 4.1.2.17 | rpne:NCTC8284_00979 | -
L-fucose:NAD+ 1-oxidoreductase | L-Fucose + NAD ⇌ L-Fucono-1,5-lactone + NADH + H+ | cytosol | 1.1.1.122 | gvg:HMPREF0421_20694 | -